Pathway: beta-Lactam resistance - Campylobacter fetus subsp. fetus 82-40
KEGG pathway cff01501
Organism: Campylobacter fetus subsp. fetus 82-40 (Prokaryotes > Bacteria > Campylobacterota > Campylobacter)
Derived from the reference map by orthology, which does not show that the pathway is active here.
Class: Human Diseases > Drug resistance: antimicrobial

Interactions and regulation (reference wiring, genes placed by orthology):
beta-Lactam antibiotics inhibits CFF8240_1032 [mrcA], CFF8240_1182 [mrdA], CFF8240_0702 [ftsI] and the complex of CFF8240_0118 [acrB] + CFF8240_0119 [acrA] + CFF8240_0457 [tolC]/CFF8240_0117 [oprM].

Genes:
CFF8240_0777: glycosyl hyrolase, family 3 [K01207; EC 3.2.1.52]
CFF8240_0119: CmeA [K03585]
CFF8240_0118: transmembrane efflux protein [K18138]
CFF8240_0117: RND efflux system, outer membrane lipoprotein CmeC [K18139]
CFF8240_0457: SapF [K12340]
CFF8240_1032: penicillin-binding protein 1A (PBP-1a) (PBP1a) [K05366; EC 2.4.99.28, 3.4.16.4]
CFF8240_1182: penicillin-binding protein 2 [K05515; EC 3.4.16.4]
CFF8240_0702: penicillin-binding protein [K03587; EC 3.4.16.4]
